Transport in Homo sapiens (part 56 of 102)
Subsystem of EC_HMR_wBiomass (SysBioChalmers/EnzymeConstrained_humanModels), a genome-scale metabolic model of Homo sapiens. It holds 22879 reactions.
The model file names no subsystems; reactions are grouped by the subsystem or pathway that their identifiers have in BiGG, VMH, KEGG or MetaCyc, so a group may be only a fragment of its pathway.

12799. (No8) (HMR_0030No8)
   pmet_HMR_0030 [cytosol] + 1.52877e-07 prot_P83916 [peroxisome] → activation-ppara [nucleus]

12800. (No9) (HMR_0030No9)
   0.0190304 prot_P50416 [peroxisome] + pmet_HMR_0030 [cytosol] → activation-ppara [nucleus]

12801. (No10) (HMR_0030No10)
   1.52877e-07 prot_Q6Q788 [peroxisome] + pmet_HMR_0030 [cytosol] → activation-ppara [nucleus]

12802. (No11) (HMR_0030No11)
   1.52877e-07 prot_Q08426 [peroxisome] + pmet_HMR_0030 [cytosol] → activation-ppara [nucleus]

12803. (No12) (HMR_0030No12)
   1.44676e-05 prot_P11310 [peroxisome] + pmet_HMR_0030 [cytosol] → activation-ppara [nucleus]

12804. (No13) (HMR_0030No13)
   1.52877e-07 prot_P02647 [peroxisome] + pmet_HMR_0030 [cytosol] → activation-ppara [nucleus]

12805. (No14) (HMR_0030No14)
   4.62963e-05 prot_Q6PCB7 [peroxisome] + pmet_HMR_0030 [cytosol] → activation-ppara [nucleus]

12806. (No15) (HMR_0030No15)
   0.000265173 prot_P54868 [peroxisome] + pmet_HMR_0030 [cytosol] → activation-ppara [nucleus]

12807. (No16) (HMR_0030No16)
   0.0060562 prot_O95864 [peroxisome] + pmet_HMR_0030 [cytosol] → activation-ppara [nucleus]

12808. (No17) (HMR_0030No17)
   1.52877e-07 prot_P16671 [peroxisome] + pmet_HMR_0030 [cytosol] → activation-ppara [nucleus]

12809. (No18) (HMR_0030No18)
   pmet_HMR_0030 [cytosol] + 1.52877e-07 prot_P55157 [peroxisome] → activation-ppara [nucleus]

12810. (No19) (HMR_0030No19)
   1.52877e-07 prot_Q99541 [peroxisome] + pmet_HMR_0030 [cytosol] → activation-ppara [nucleus]

12811. (No20) (HMR_0030No20)
   0.000793651 prot_O60427 [peroxisome] + pmet_HMR_0030 [cytosol] → activation-ppara [nucleus]

12812. (No21) (HMR_0030No21)
   4.59137e-06 prot_P33121 [peroxisome] + pmet_HMR_0030 [cytosol] → activation-ppara [nucleus]

12813. (No22) (HMR_0030No22)
   2.01733e-07 prot_P06133 [peroxisome] + pmet_HMR_0030 [cytosol] → activation-ppara [nucleus]

12814. (No23) (HMR_0030No23)
   0.0190304 prot_P23786 [peroxisome] + pmet_HMR_0030 [cytosol] → activation-ppara [nucleus]

12815. (No24) (HMR_0030No24)
   1.52877e-07 prot_P02652 [peroxisome] + pmet_HMR_0030 [cytosol] → activation-ppara [nucleus]

12816. (No25) (HMR_0030No25)
   12.5957 prot_Q15067 [peroxisome] + pmet_HMR_0030 [cytosol] → activation-ppara [nucleus]

12817. (No26) (HMR_0030No26)
   1.52877e-07 prot_P07148 [peroxisome] + pmet_HMR_0030 [cytosol] → activation-ppara [nucleus]

12818. (No27) (HMR_0030No27)
   1.52877e-07 prot_O95477 [peroxisome] + pmet_HMR_0030 [cytosol] → activation-ppara [nucleus]

12819. (No28) (HMR_0030No28)
   pmet_HMR_0030 [cytosol] + 1.52877e-07 prot_O60240 [peroxisome] → activation-ppara [nucleus]

12820. (No29) (HMR_0030No29)
   1.52877e-07 prot_O75192 [peroxisome] + pmet_HMR_0030 [cytosol] → activation-ppara [nucleus]

12821. (No30) (HMR_0030No30)
   4.62963e-05 prot_Q6P1M0 [peroxisome] + pmet_HMR_0030 [cytosol] → activation-ppara [nucleus]

12822. (No31) (HMR_0030No31)
   8.06127e-07 prot_P21695 [peroxisome] + pmet_HMR_0030 [cytosol] → activation-ppara [nucleus]

12823. (No32) (HMR_0030No32)
   1.52877e-07 prot_Q9BY76 [peroxisome] + pmet_HMR_0030 [cytosol] → activation-ppara [nucleus]

12824. (No33) (HMR_0030No33)
   7.80275e-06 prot_P49327 [peroxisome] + pmet_HMR_0030 [cytosol] → activation-ppara [nucleus]

12825. (No34) (HMR_0030No34)
   4.66941e-07 prot_P06858 [peroxisome] + pmet_HMR_0030 [cytosol] → activation-ppara [nucleus]

12826. (No35) (HMR_0030No35)
   pmet_HMR_0030 [cytosol] + 1.52877e-07 prot_O60543 [peroxisome] → activation-ppara [nucleus]

12827. (No36) (HMR_0030No36)
   0.000252525 prot_Q96AD5 [peroxisome] + pmet_HMR_0030 [cytosol] → activation-ppara [nucleus]

12828. (No37) (HMR_0030No37)
   0.239919 prot_O75907 [peroxisome] + pmet_HMR_0030 [cytosol] → activation-ppara [nucleus]

12829. (No38) (HMR_0030No38)
   pmet_HMR_0030 [cytosol] + 0.0163399 prot_Q13087 [peroxisome] → activation-ppara [nucleus]

12830. (No39) (HMR_0030No39)
   0.000334672 prot_Q02928 [peroxisome] + pmet_HMR_0030 [cytosol] → activation-ppara [nucleus]

12831. (No1) (HMR_7200No1)
   pmet_HMR_7200 [endoplasmic reticulum] + 0.00765228 prot_Q9H1B5 [peroxisome] → UDP [endoplasmic reticulum] + Xyl-L-Ser [endoplasmic reticulum]

12832. (No2) (HMR_7200No2)
   pmet_HMR_7200 [endoplasmic reticulum] + 0.00765228 prot_Q86Y38 [peroxisome] → UDP [endoplasmic reticulum] + Xyl-L-Ser [endoplasmic reticulum]

12833. (No1) (HMR_7202No1)
   UDP-galactose [Golgi apparatus] + Xyl-L-Ser [Golgi apparatus] + 5.46162e-08 prot_Q9UBV7 [peroxisome] → Gal-Xyl-L-Ser [Golgi apparatus] + UDP [Golgi apparatus]

12834. (No1) (HMR_7203No1)
   Gal-Xyl-L-Ser [Golgi apparatus] + UDP-galactose [Golgi apparatus] + 2.39919e-06 prot_Q96L58 [peroxisome] → Gal2-Xyl-L-Ser [Golgi apparatus] + UDP [Golgi apparatus]

12835. (No1) (HMR_7205No1)
   pmet_HMR_7205 [Golgi apparatus] + 0.000134354 prot_Q9P2W7 [peroxisome] → 3-beta-D-glucuronosyl-3-beta-D-galactosyl-4-beta-D-galactosyl-O-beta-D-xylosylprotein [Golgi apparatus] + UDP [Golgi apparatus]

12836. (No2) (HMR_7205No2)
   pmet_HMR_7205 [Golgi apparatus] + 0.000134354 prot_Q9NPZ5 [peroxisome] → 3-beta-D-glucuronosyl-3-beta-D-galactosyl-4-beta-D-galactosyl-O-beta-D-xylosylprotein [Golgi apparatus] + UDP [Golgi apparatus]

12837. (No3) (HMR_7205No3)
   pmet_HMR_7205 [Golgi apparatus] + 0.000134354 prot_O94766 [peroxisome] → 3-beta-D-glucuronosyl-3-beta-D-galactosyl-4-beta-D-galactosyl-O-beta-D-xylosylprotein [Golgi apparatus] + UDP [Golgi apparatus]

12838. (No1) (HMR_7206No1)
   pmet_HMR_7206 [Golgi apparatus] + 8.00512e-05 prot_Q8TDX6 [peroxisome] → chondroitin sulfate precursor (GalNAc-GlcA-(Gal)2-Xyl-L-Ser (protein)) [Golgi apparatus] + UDP [Golgi apparatus]

12839. (No2) (HMR_7206No2)
   pmet_HMR_7206 [Golgi apparatus] + 8.00512e-05 prot_Q8N6G5 [peroxisome] → chondroitin sulfate precursor (GalNAc-GlcA-(Gal)2-Xyl-L-Ser (protein)) [Golgi apparatus] + UDP [Golgi apparatus]

12840. (No1) (HMR_7207No1)
   pmet_HMR_7207 [Golgi apparatus] + 0.000298686 prot_O43909 [peroxisome] → heparan sulfate, precursor 1 [Golgi apparatus] + UDP [Golgi apparatus]

12841. (No2) (HMR_7207No2)
   pmet_HMR_7207 [Golgi apparatus] + 0.000298686 prot_Q9UBQ6 [peroxisome] → heparan sulfate, precursor 1 [Golgi apparatus] + UDP [Golgi apparatus]

12842. (No1) (HMR_7208No1)
   pmet_HMR_7208 [Golgi apparatus] + 5.08751e-08 prot_Q93063 [peroxisome] → heparan sulfate, precursor 2 [Golgi apparatus] + UDP [Golgi apparatus]

12843. (No2) (HMR_7208No2)
   pmet_HMR_7208 [Golgi apparatus] + 5.08751e-08 prot_Q16394 [peroxisome] → heparan sulfate, precursor 2 [Golgi apparatus] + UDP [Golgi apparatus]

12844. (No1) (HMR_7209No1)
   0.000298686 prot_O43909 [peroxisome] + pmet_HMR_7209 [Golgi apparatus] → heparan sulfate, precursor 3 [Golgi apparatus] + UDP [Golgi apparatus]

12845. (No2) (HMR_7209No2)
   0.000298686 prot_Q93063 [peroxisome] + pmet_HMR_7209 [Golgi apparatus] → heparan sulfate, precursor 3 [Golgi apparatus] + UDP [Golgi apparatus]

12846. (No3) (HMR_7209No3)
   pmet_HMR_7209 [Golgi apparatus] + 0.000298686 prot_Q92935 [peroxisome] → heparan sulfate, precursor 3 [Golgi apparatus] + UDP [Golgi apparatus]

12847. (No4) (HMR_7209No4)
   0.000298686 prot_Q16394 [peroxisome] + pmet_HMR_7209 [Golgi apparatus] → heparan sulfate, precursor 3 [Golgi apparatus] + UDP [Golgi apparatus]

12848. (No1) (HMR_7210No1)
   5.08751e-08 prot_Q93063 [peroxisome] + pmet_HMR_7210 [Golgi apparatus] → heparan sulfate, precursor 4 [Golgi apparatus] + UDP [Golgi apparatus]

12849. (No2) (HMR_7210No2)
   5.08751e-08 prot_Q16394 [peroxisome] + pmet_HMR_7210 [Golgi apparatus] → heparan sulfate, precursor 4 [Golgi apparatus] + UDP [Golgi apparatus]

12850. (No1) (HMR_7211No1)
   0.000298686 prot_O43909 [peroxisome] + pmet_HMR_7211 [Golgi apparatus] → heparan sulfate, precursor 5 [Golgi apparatus] + UDP [Golgi apparatus]

12851. (No2) (HMR_7211No2)
   0.000298686 prot_Q93063 [peroxisome] + pmet_HMR_7211 [Golgi apparatus] → heparan sulfate, precursor 5 [Golgi apparatus] + UDP [Golgi apparatus]

12852. (No3) (HMR_7211No3)
   0.000298686 prot_Q92935 [peroxisome] + pmet_HMR_7211 [Golgi apparatus] → heparan sulfate, precursor 5 [Golgi apparatus] + UDP [Golgi apparatus]

12853. (No4) (HMR_7211No4)
   0.000298686 prot_Q16394 [peroxisome] + pmet_HMR_7211 [Golgi apparatus] → heparan sulfate, precursor 5 [Golgi apparatus] + UDP [Golgi apparatus]

12854. (No1) (HMR_7212No1)
   5.08751e-08 prot_Q93063 [peroxisome] + pmet_HMR_7212 [Golgi apparatus] → heparan sulfate, precursor 6 [Golgi apparatus] + UDP [Golgi apparatus]

12855. (No2) (HMR_7212No2)
   5.08751e-08 prot_Q16394 [peroxisome] + pmet_HMR_7212 [Golgi apparatus] → heparan sulfate, precursor 6 [Golgi apparatus] + UDP [Golgi apparatus]

12856. (No1) (HMR_7213No1)
   0.000298686 prot_O43909 [peroxisome] + pmet_HMR_7213 [Golgi apparatus] → heparan sulfate, precursor 7 [Golgi apparatus] + UDP [Golgi apparatus]

12857. (No2) (HMR_7213No2)
   0.000298686 prot_Q93063 [peroxisome] + pmet_HMR_7213 [Golgi apparatus] → heparan sulfate, precursor 7 [Golgi apparatus] + UDP [Golgi apparatus]

12858. (No3) (HMR_7213No3)
   0.000298686 prot_Q92935 [peroxisome] + pmet_HMR_7213 [Golgi apparatus] → heparan sulfate, precursor 7 [Golgi apparatus] + UDP [Golgi apparatus]

12859. (No4) (HMR_7213No4)
   0.000298686 prot_Q16394 [peroxisome] + pmet_HMR_7213 [Golgi apparatus] → heparan sulfate, precursor 7 [Golgi apparatus] + UDP [Golgi apparatus]

12860. (No1) (HMR_7214No1)
   5.08751e-08 prot_Q93063 [peroxisome] + pmet_HMR_7214 [Golgi apparatus] → heparan sulfate, precursor 8 [Golgi apparatus] + UDP [Golgi apparatus]

12861. (No2) (HMR_7214No2)
   5.08751e-08 prot_Q16394 [peroxisome] + pmet_HMR_7214 [Golgi apparatus] → heparan sulfate, precursor 8 [Golgi apparatus] + UDP [Golgi apparatus]

12862. (No1) (HMR_7215No1)
   0.000298686 prot_O43909 [peroxisome] + pmet_HMR_7215 [Golgi apparatus] → heparan sulfate, precursor 9 [Golgi apparatus] + UDP [Golgi apparatus]

12863. (No2) (HMR_7215No2)
   0.000298686 prot_Q93063 [peroxisome] + pmet_HMR_7215 [Golgi apparatus] → heparan sulfate, precursor 9 [Golgi apparatus] + UDP [Golgi apparatus]

12864. (No3) (HMR_7215No3)
   0.000298686 prot_Q92935 [peroxisome] + pmet_HMR_7215 [Golgi apparatus] → heparan sulfate, precursor 9 [Golgi apparatus] + UDP [Golgi apparatus]

12865. (No4) (HMR_7215No4)
   0.000298686 prot_Q16394 [peroxisome] + pmet_HMR_7215 [Golgi apparatus] → heparan sulfate, precursor 9 [Golgi apparatus] + UDP [Golgi apparatus]

12866. (No1) (HMR_7216No1)
   0.000534188 prot_P52848 [peroxisome] + pmet_HMR_7216 [Golgi apparatus] → 4 acetate [Golgi apparatus] + heparan sulfate, precursor 10 [Golgi apparatus] + 4 PAP [Golgi apparatus]

12867. (No1) (HMR_7217No1)
   heparan sulfate, precursor 10 [Golgi apparatus] + 4.48029e-07 prot_O94923 [peroxisome] → heparan sulfate, precursor 11 [Golgi apparatus]

12868. (No1) (HMR_7218No1)
   heparan sulfate, precursor 11 [Golgi apparatus] + 2 PAPS [Golgi apparatus] + 0.000534188 prot_Q7LGA3 [peroxisome] → heparan sulfate, precursor 12 [Golgi apparatus] + 2 PAP [Golgi apparatus]

12869. (No2) (HMR_7216No2)
   0.000534188 prot_Q9H3R1 [peroxisome] + pmet_HMR_7216 [Golgi apparatus] → 4 acetate [Golgi apparatus] + heparan sulfate, precursor 10 [Golgi apparatus] + 4 PAP [Golgi apparatus]

12870. (No3) (HMR_7216No3)
   0.000534188 prot_O95803 [peroxisome] + pmet_HMR_7216 [Golgi apparatus] → 4 acetate [Golgi apparatus] + heparan sulfate, precursor 10 [Golgi apparatus] + 4 PAP [Golgi apparatus]

12871. (No4) (HMR_7216No4)
   0.000534188 prot_P52849 [peroxisome] + pmet_HMR_7216 [Golgi apparatus] → 4 acetate [Golgi apparatus] + heparan sulfate, precursor 10 [Golgi apparatus] + 4 PAP [Golgi apparatus]

12872. (No1) (HMR_7219No1)
   0.000534188 prot_O60243 [peroxisome] + pmet_HMR_7219 [Golgi apparatus] → heparan sulfate, precursor 13 [Golgi apparatus] + 3 PAP [Golgi apparatus]

12873. (No2) (HMR_7219No2)
   0.000534188 prot_Q96MM7 [peroxisome] + pmet_HMR_7219 [Golgi apparatus] → heparan sulfate, precursor 13 [Golgi apparatus] + 3 PAP [Golgi apparatus]

12874. (No3) (HMR_7219No3)
   0.000534188 prot_Q8IZP7 [peroxisome] + pmet_HMR_7219 [Golgi apparatus] → heparan sulfate, precursor 13 [Golgi apparatus] + 3 PAP [Golgi apparatus]

12875. (No1) (HMR_7220No1)
   pmet_HMR_7220 [Golgi apparatus] + 0.000534188 prot_O14792 [peroxisome] → heparan sulfate, precursor 14 [Golgi apparatus] + PAP [Golgi apparatus]

12876. (No2) (HMR_7220No2)
   pmet_HMR_7220 [Golgi apparatus] + 0.000534188 prot_Q9Y661 [peroxisome] → heparan sulfate, precursor 14 [Golgi apparatus] + PAP [Golgi apparatus]

12877. (No3) (HMR_7220No3)
   pmet_HMR_7220 [Golgi apparatus] + 0.000534188 prot_Q96QI5 [peroxisome] → heparan sulfate, precursor 14 [Golgi apparatus] + PAP [Golgi apparatus]

12878. (No1) (HMR_7221No1)
   pmet_HMR_7221 [Golgi apparatus] + 0.000534188 prot_Q9Y278 [peroxisome] → heparan sulfate, precursor 15 [Golgi apparatus] + PAP [Golgi apparatus]

12879. (No2) (HMR_7221No2)
   0.000534188 prot_Q9Y661 [peroxisome] + pmet_HMR_7221 [Golgi apparatus] → heparan sulfate, precursor 15 [Golgi apparatus] + PAP [Golgi apparatus]

12880. (No3) (HMR_7221No3)
   0.000534188 prot_Q96QI5 [peroxisome] + pmet_HMR_7221 [Golgi apparatus] → heparan sulfate, precursor 15 [Golgi apparatus] + PAP [Golgi apparatus]

12881. (No1) (HMR_7222No1)
   0.000534188 prot_O14792 [peroxisome] + pmet_HMR_7222 [Golgi apparatus] → heparan sulfate proteoglycan [Golgi apparatus] + PAP [Golgi apparatus]

12882. (No2) (HMR_7222No2)
   pmet_HMR_7222 [Golgi apparatus] + 0.000534188 prot_Q9Y662 [peroxisome] → heparan sulfate proteoglycan [Golgi apparatus] + PAP [Golgi apparatus]

12883. (No3) (HMR_7222No3)
   pmet_HMR_7222 [Golgi apparatus] + 0.000534188 prot_Q9Y663 [peroxisome] → heparan sulfate proteoglycan [Golgi apparatus] + PAP [Golgi apparatus]

12884. (No4) (HMR_7222No4)
   0.000534188 prot_Q96QI5 [peroxisome] + pmet_HMR_7222 [Golgi apparatus] → heparan sulfate proteoglycan [Golgi apparatus] + PAP [Golgi apparatus]

12885. (No5) (HMR_7222No5)
   0.000534188 prot_Q9Y661 [peroxisome] + pmet_HMR_7222 [Golgi apparatus] → heparan sulfate proteoglycan [Golgi apparatus] + PAP [Golgi apparatus]

12886. (No1) (HMR_7491No1)
   pmet_HMR_7491 [Golgi apparatus] + 19.6078 prot_Q9NRB3 [peroxisome] → chondroitin sulfate A (GalNAc4S-GlcA), B (IdoA2S-GalNAc4S), and E (GalNAc4,6diS-GlcA), precursor 1 [Golgi apparatus] + 2 PAP [Golgi apparatus]

12887. (No1) (HMR_7492No1)
   chondroitin sulfate A (GalNAc4S-GlcA), B (IdoA2S-GalNAc4S), and E (GalNAc4,6diS-GlcA), precursor 1 [Golgi apparatus] + 2 PAPS [Golgi apparatus] + 403.063 prot_Q9NS84 [peroxisome] → chondroitin sulfate E (GalNAc4,6diS-GlcA), precursor 2 [Golgi apparatus] + 2 PAP [Golgi apparatus]

12888. (No2) (HMR_7491No2)
   pmet_HMR_7491 [Golgi apparatus] + 0.000534188 prot_Q8NCH0 [peroxisome] → chondroitin sulfate A (GalNAc4S-GlcA), B (IdoA2S-GalNAc4S), and E (GalNAc4,6diS-GlcA), precursor 1 [Golgi apparatus] + 2 PAP [Golgi apparatus]

12889. (No3) (HMR_7491No3)
   pmet_HMR_7491 [Golgi apparatus] + 19.6078 prot_Q9NPF2 [peroxisome] → chondroitin sulfate A (GalNAc4S-GlcA), B (IdoA2S-GalNAc4S), and E (GalNAc4,6diS-GlcA), precursor 1 [Golgi apparatus] + 2 PAP [Golgi apparatus]

12890. (No4) (HMR_7491No4)
   pmet_HMR_7491 [Golgi apparatus] + 19.6078 prot_Q8NET6 [peroxisome] → chondroitin sulfate A (GalNAc4S-GlcA), B (IdoA2S-GalNAc4S), and E (GalNAc4,6diS-GlcA), precursor 1 [Golgi apparatus] + 2 PAP [Golgi apparatus]

12891. (No1) (HMR_7493No1)
   pmet_HMR_7493 [Golgi apparatus] + 5038.29 prot_Q9P2E5 [peroxisome] → chondroitin sulfate E (GalNAc4,6diS-GlcA), precursor 3 [Golgi apparatus] + UDP [Golgi apparatus]

12892. (No2) (HMR_7493No2)
   pmet_HMR_7493 [Golgi apparatus] + 5038.29 prot_Q8IZ52 [peroxisome] → chondroitin sulfate E (GalNAc4,6diS-GlcA), precursor 3 [Golgi apparatus] + UDP [Golgi apparatus]

12893. (No3) (HMR_7493No3)
   pmet_HMR_7493 [Golgi apparatus] + 5038.29 prot_Q86X52 [peroxisome] → chondroitin sulfate E (GalNAc4,6diS-GlcA), precursor 3 [Golgi apparatus] + UDP [Golgi apparatus]

12894. (No1) (HMR_7494No1)
   5038.29 prot_Q8IZ52 [peroxisome] + pmet_HMR_7494 [Golgi apparatus] → chondroitin sulfate E (GalNAc4,6diS-GlcA), precursor 4 [Golgi apparatus] + UDP [Golgi apparatus]

12895. (No2) (HMR_7494No2)
   5038.29 prot_Q86X52 [peroxisome] + pmet_HMR_7494 [Golgi apparatus] → chondroitin sulfate E (GalNAc4,6diS-GlcA), precursor 4 [Golgi apparatus] + UDP [Golgi apparatus]

12896. (No3) (HMR_7494No3)
   0.000298686 prot_Q8TDX6 [peroxisome] + pmet_HMR_7494 [Golgi apparatus] → chondroitin sulfate E (GalNAc4,6diS-GlcA), precursor 4 [Golgi apparatus] + UDP [Golgi apparatus]

12897. (No4) (HMR_7494No4)
   0.000298686 prot_Q8N6G5 [peroxisome] + pmet_HMR_7494 [Golgi apparatus] → chondroitin sulfate E (GalNAc4,6diS-GlcA), precursor 4 [Golgi apparatus] + UDP [Golgi apparatus]

12898. (No5) (HMR_7494No5)
   5038.29 prot_Q9P2E5 [peroxisome] + pmet_HMR_7494 [Golgi apparatus] → chondroitin sulfate E (GalNAc4,6diS-GlcA), precursor 4 [Golgi apparatus] + UDP [Golgi apparatus]

12899. (No1) (HMR_7495No1)
   5038.29 prot_Q9P2E5 [peroxisome] + pmet_HMR_7495 [Golgi apparatus] → chondroitin sulfate A (GalNAc4S-GlcA) and B (IdoA2S-GalNAc4S), precursor 2 [Golgi apparatus] + UDP [Golgi apparatus]

12900. (No2) (HMR_7495No2)
   5038.29 prot_Q8IZ52 [peroxisome] + pmet_HMR_7495 [Golgi apparatus] → chondroitin sulfate A (GalNAc4S-GlcA) and B (IdoA2S-GalNAc4S), precursor 2 [Golgi apparatus] + UDP [Golgi apparatus]

12901. (No3) (HMR_7495No3)
   5038.29 prot_Q86X52 [peroxisome] + pmet_HMR_7495 [Golgi apparatus] → chondroitin sulfate A (GalNAc4S-GlcA) and B (IdoA2S-GalNAc4S), precursor 2 [Golgi apparatus] + UDP [Golgi apparatus]

12902. (No1) (HMR_7496No1)
   5038.29 prot_Q8IZ52 [peroxisome] + pmet_HMR_7496 [Golgi apparatus] → chondroitin sulfate A (GalNAc4S-GlcA) and B (IdoA2S-GalNAc4S), precursor 3 [Golgi apparatus] + UDP [Golgi apparatus]

12903. (No2) (HMR_7496No2)
   5038.29 prot_Q86X52 [peroxisome] + pmet_HMR_7496 [Golgi apparatus] → chondroitin sulfate A (GalNAc4S-GlcA) and B (IdoA2S-GalNAc4S), precursor 3 [Golgi apparatus] + UDP [Golgi apparatus]

12904. (No3) (HMR_7496No3)
   0.000298686 prot_Q8TDX6 [peroxisome] + pmet_HMR_7496 [Golgi apparatus] → chondroitin sulfate A (GalNAc4S-GlcA) and B (IdoA2S-GalNAc4S), precursor 3 [Golgi apparatus] + UDP [Golgi apparatus]

12905. (No4) (HMR_7496No4)
   0.000298686 prot_Q8N6G5 [peroxisome] + pmet_HMR_7496 [Golgi apparatus] → chondroitin sulfate A (GalNAc4S-GlcA) and B (IdoA2S-GalNAc4S), precursor 3 [Golgi apparatus] + UDP [Golgi apparatus]

12906. (No5) (HMR_7496No5)
   5038.29 prot_Q9P2E5 [peroxisome] + pmet_HMR_7496 [Golgi apparatus] → chondroitin sulfate A (GalNAc4S-GlcA) and B (IdoA2S-GalNAc4S), precursor 3 [Golgi apparatus] + UDP [Golgi apparatus]

12907. (No1) (HMR_7498No1)
   19.6078 prot_Q9NRB3 [peroxisome] + pmet_HMR_7498 [Golgi apparatus] → chondroitin sulfate A (GalNAc4S-GlcA) proteoglycan [Golgi apparatus] + PAP [Golgi apparatus]

12908. (No2) (HMR_7498No2)
   0.000534188 prot_Q8NCH0 [peroxisome] + pmet_HMR_7498 [Golgi apparatus] → chondroitin sulfate A (GalNAc4S-GlcA) proteoglycan [Golgi apparatus] + PAP [Golgi apparatus]

12909. (No3) (HMR_7498No3)
   19.6078 prot_Q9NPF2 [peroxisome] + pmet_HMR_7498 [Golgi apparatus] → chondroitin sulfate A (GalNAc4S-GlcA) proteoglycan [Golgi apparatus] + PAP [Golgi apparatus]

12910. (No4) (HMR_7498No4)
   19.6078 prot_Q8NET6 [peroxisome] + pmet_HMR_7498 [Golgi apparatus] → chondroitin sulfate A (GalNAc4S-GlcA) proteoglycan [Golgi apparatus] + PAP [Golgi apparatus]

12911. (No1) (HMR_7509No1)
   19.6078 prot_Q9NRB3 [peroxisome] + pmet_HMR_7509 [Golgi apparatus] → chondroitin sulfate B (IdoA2S-GalNAc4s), precursor 5 [Golgi apparatus] + PAP [Golgi apparatus]

12912. (No2) (HMR_7509No2)
   0.000534188 prot_Q8NCH0 [peroxisome] + pmet_HMR_7509 [Golgi apparatus] → chondroitin sulfate B (IdoA2S-GalNAc4s), precursor 5 [Golgi apparatus] + PAP [Golgi apparatus]

12913. (No3) (HMR_7509No3)
   19.6078 prot_Q9NPF2 [peroxisome] + pmet_HMR_7509 [Golgi apparatus] → chondroitin sulfate B (IdoA2S-GalNAc4s), precursor 5 [Golgi apparatus] + PAP [Golgi apparatus]

12914. (No4) (HMR_7509No4)
   19.6078 prot_Q8NET6 [peroxisome] + pmet_HMR_7509 [Golgi apparatus] → chondroitin sulfate B (IdoA2S-GalNAc4s), precursor 5 [Golgi apparatus] + PAP [Golgi apparatus]

12915. (No1) (HMR_7510No1)
   pmet_HMR_7510 [Golgi apparatus] + 2.31481e-08 prot_Q9UL01 [peroxisome] → chondroitin sulfate B - dermatan sulfate (IdoA2S-GalNAc4S) proteoglycan [Golgi apparatus] + PAP [Golgi apparatus]

12916. (No2) (HMR_7510No2)
   0.000534188 prot_Q9Y2C2 [peroxisome] + pmet_HMR_7510 [Golgi apparatus] → chondroitin sulfate B - dermatan sulfate (IdoA2S-GalNAc4S) proteoglycan [Golgi apparatus] + PAP [Golgi apparatus]

12917. (No1) (HMR_7519No1)
   pmet_HMR_7519 [Golgi apparatus] + 403.063 prot_Q7LGC8 [peroxisome] → chondroitin sulfate C (GalNAc6S-GlcA) and D (GlcNAc6S-GlcA2S), precursor 1 [Golgi apparatus] + 2 PAP [Golgi apparatus]

12918. (No1) (HMR_7534No1)
   chondroitin sulfate C (GalNAc6S-GlcA) and D (GlcNAc6S-GlcA2S), precursor 1 [Golgi apparatus] + PAPS [Golgi apparatus] + 0.000534188 prot_Q9Y2C2 [peroxisome] → chondroitin sulfate D (GlcNAc6S-GlcA2S) precursor 2 [Golgi apparatus] + PAP [Golgi apparatus]

12919. (No2) (HMR_7519No2)
   403.063 prot_Q9NS84 [peroxisome] + pmet_HMR_7519 [Golgi apparatus] → chondroitin sulfate C (GalNAc6S-GlcA) and D (GlcNAc6S-GlcA2S), precursor 1 [Golgi apparatus] + 2 PAP [Golgi apparatus]

12920. (No3) (HMR_7519No3)
   pmet_HMR_7519 [Golgi apparatus] + 0.0916053 prot_Q7LFX5 [peroxisome] → chondroitin sulfate C (GalNAc6S-GlcA) and D (GlcNAc6S-GlcA2S), precursor 1 [Golgi apparatus] + 2 PAP [Golgi apparatus]

12921. (No1) (HMR_7520No1)
   5038.29 prot_Q9P2E5 [peroxisome] + pmet_HMR_7520 [Golgi apparatus] → chondroitin sulfate C (GalNAc6S-GlcA), precursor 2 [Golgi apparatus] + UDP [Golgi apparatus]

12922. (No2) (HMR_7520No2)
   5038.29 prot_Q8IZ52 [peroxisome] + pmet_HMR_7520 [Golgi apparatus] → chondroitin sulfate C (GalNAc6S-GlcA), precursor 2 [Golgi apparatus] + UDP [Golgi apparatus]

12923. (No3) (HMR_7520No3)
   5038.29 prot_Q86X52 [peroxisome] + pmet_HMR_7520 [Golgi apparatus] → chondroitin sulfate C (GalNAc6S-GlcA), precursor 2 [Golgi apparatus] + UDP [Golgi apparatus]

12924. (No1) (HMR_7521No1)
   5038.29 prot_Q8IZ52 [peroxisome] + pmet_HMR_7521 [Golgi apparatus] → chondroitin sulfate C (GalNAc6S-GlcA), precursor 3 [Golgi apparatus] + UDP [Golgi apparatus]

12925. (No2) (HMR_7521No2)
   5038.29 prot_Q86X52 [peroxisome] + pmet_HMR_7521 [Golgi apparatus] → chondroitin sulfate C (GalNAc6S-GlcA), precursor 3 [Golgi apparatus] + UDP [Golgi apparatus]

12926. (No3) (HMR_7521No3)
   0.000298686 prot_Q8TDX6 [peroxisome] + pmet_HMR_7521 [Golgi apparatus] → chondroitin sulfate C (GalNAc6S-GlcA), precursor 3 [Golgi apparatus] + UDP [Golgi apparatus]

12927. (No4) (HMR_7521No4)
   0.000298686 prot_Q8N6G5 [peroxisome] + pmet_HMR_7521 [Golgi apparatus] → chondroitin sulfate C (GalNAc6S-GlcA), precursor 3 [Golgi apparatus] + UDP [Golgi apparatus]

12928. (No5) (HMR_7521No5)
   5038.29 prot_Q9P2E5 [peroxisome] + pmet_HMR_7521 [Golgi apparatus] → chondroitin sulfate C (GalNAc6S-GlcA), precursor 3 [Golgi apparatus] + UDP [Golgi apparatus]

12929. (No1) (HMR_7522No1)
   403.063 prot_Q7LGC8 [peroxisome] + pmet_HMR_7522 [Golgi apparatus] → chondroitin sulfate C (GalNAc6S-GlcA) proteoglycan [Golgi apparatus] + PAP [Golgi apparatus]

12930. (No2) (HMR_7522No2)
   403.063 prot_Q9NS84 [peroxisome] + pmet_HMR_7522 [Golgi apparatus] → chondroitin sulfate C (GalNAc6S-GlcA) proteoglycan [Golgi apparatus] + PAP [Golgi apparatus]

12931. (No3) (HMR_7522No3)
   0.0916053 prot_Q7LFX5 [peroxisome] + pmet_HMR_7522 [Golgi apparatus] → chondroitin sulfate C (GalNAc6S-GlcA) proteoglycan [Golgi apparatus] + PAP [Golgi apparatus]

12932. (No1) (HMR_7535No1)
   5038.29 prot_Q9P2E5 [peroxisome] + pmet_HMR_7535 [Golgi apparatus] → chondroitin sulfate D (GlcNAc6S-GlcA2S), precursor 3 [Golgi apparatus] + UDP [Golgi apparatus]

12933. (No2) (HMR_7535No2)
   5038.29 prot_Q8IZ52 [peroxisome] + pmet_HMR_7535 [Golgi apparatus] → chondroitin sulfate D (GlcNAc6S-GlcA2S), precursor 3 [Golgi apparatus] + UDP [Golgi apparatus]

12934. (No3) (HMR_7535No3)
   5038.29 prot_Q86X52 [peroxisome] + pmet_HMR_7535 [Golgi apparatus] → chondroitin sulfate D (GlcNAc6S-GlcA2S), precursor 3 [Golgi apparatus] + UDP [Golgi apparatus]

12935. (No1) (HMR_7536No1)
   5038.29 prot_Q8IZ52 [peroxisome] + pmet_HMR_7536 [Golgi apparatus] → chondroitin sulfate D (GlcNAc6S-GlcA2S), precursor 4 [Golgi apparatus] + UDP [Golgi apparatus]

12936. (No2) (HMR_7536No2)
   5038.29 prot_Q86X52 [peroxisome] + pmet_HMR_7536 [Golgi apparatus] → chondroitin sulfate D (GlcNAc6S-GlcA2S), precursor 4 [Golgi apparatus] + UDP [Golgi apparatus]

12937. (No3) (HMR_7536No3)
   0.000298686 prot_Q8TDX6 [peroxisome] + pmet_HMR_7536 [Golgi apparatus] → chondroitin sulfate D (GlcNAc6S-GlcA2S), precursor 4 [Golgi apparatus] + UDP [Golgi apparatus]

12938. (No4) (HMR_7536No4)
   0.000298686 prot_Q8N6G5 [peroxisome] + pmet_HMR_7536 [Golgi apparatus] → chondroitin sulfate D (GlcNAc6S-GlcA2S), precursor 4 [Golgi apparatus] + UDP [Golgi apparatus]

12939. (No5) (HMR_7536No5)
   5038.29 prot_Q9P2E5 [peroxisome] + pmet_HMR_7536 [Golgi apparatus] → chondroitin sulfate D (GlcNAc6S-GlcA2S), precursor 4 [Golgi apparatus] + UDP [Golgi apparatus]

12940. (No1) (HMR_7537No1)
   403.063 prot_Q7LGC8 [peroxisome] + pmet_HMR_7537 [Golgi apparatus] → chondroitin sulfate D (GlcNAc6S-GlcA2S), precursor 5 [Golgi apparatus] + PAP [Golgi apparatus]

12941. (No1) (HMR_7538No1)
   chondroitin sulfate D (GlcNAc6S-GlcA2S), precursor 5 [Golgi apparatus] + PAPS [Golgi apparatus] + 0.000534188 prot_Q9Y2C2 [peroxisome] → chondroitin sulfate D (GlcNAc6S-GlcA2S) proteoglycan [Golgi apparatus] + PAP [Golgi apparatus]

12942. (No2) (HMR_7537No2)
   403.063 prot_Q9NS84 [peroxisome] + pmet_HMR_7537 [Golgi apparatus] → chondroitin sulfate D (GlcNAc6S-GlcA2S), precursor 5 [Golgi apparatus] + PAP [Golgi apparatus]

12943. (No3) (HMR_7537No3)
   0.0916053 prot_Q7LFX5 [peroxisome] + pmet_HMR_7537 [Golgi apparatus] → chondroitin sulfate D (GlcNAc6S-GlcA2S), precursor 5 [Golgi apparatus] + PAP [Golgi apparatus]

12944. (No1) (HMR_7551No1)
   19.6078 prot_Q9NRB3 [peroxisome] + pmet_HMR_7551 [Golgi apparatus] → chondroitin sulfate E (GalNAc4,6diS-GlcA), precursor 5a [Golgi apparatus] + PAP [Golgi apparatus]

12945. (No1) (HMR_7553No1)
   chondroitin sulfate E (GalNAc4,6diS-GlcA), precursor 5a [Golgi apparatus] + PAPS [Golgi apparatus] + 403.063 prot_Q9NS84 [peroxisome] → chondroitin sulfate E (GalNAc4,6diS-GlcA) proteoglycan [Golgi apparatus] + PAP [Golgi apparatus]

12946. (No2) (HMR_7551No2)
   0.000534188 prot_Q8NCH0 [peroxisome] + pmet_HMR_7551 [Golgi apparatus] → chondroitin sulfate E (GalNAc4,6diS-GlcA), precursor 5a [Golgi apparatus] + PAP [Golgi apparatus]

12947. (No3) (HMR_7551No3)
   19.6078 prot_Q9NPF2 [peroxisome] + pmet_HMR_7551 [Golgi apparatus] → chondroitin sulfate E (GalNAc4,6diS-GlcA), precursor 5a [Golgi apparatus] + PAP [Golgi apparatus]

12948. (No4) (HMR_7551No4)
   19.6078 prot_Q8NET6 [peroxisome] + pmet_HMR_7551 [Golgi apparatus] → chondroitin sulfate E (GalNAc4,6diS-GlcA), precursor 5a [Golgi apparatus] + PAP [Golgi apparatus]

12949. (No1) (HMR_7552No1)
   403.063 prot_Q7LGC8 [peroxisome] + pmet_HMR_7552 [Golgi apparatus] → chondroitin sulfate E (GalNAc4,6diS-GlcA), precursor 5b [Golgi apparatus] + PAP [Golgi apparatus]

12950. (No2) (HMR_7552No2)
   403.063 prot_Q9NS84 [peroxisome] + pmet_HMR_7552 [Golgi apparatus] → chondroitin sulfate E (GalNAc4,6diS-GlcA), precursor 5b [Golgi apparatus] + PAP [Golgi apparatus]

12951. (No3) (HMR_7552No3)
   0.0916053 prot_Q7LFX5 [peroxisome] + pmet_HMR_7552 [Golgi apparatus] → chondroitin sulfate E (GalNAc4,6diS-GlcA), precursor 5b [Golgi apparatus] + PAP [Golgi apparatus]

12952. (No1) (HMR_7502No1)
   chondroitin sulfate A (GalNAc4S-GlcA), free chain [lysosome] + H2O [lysosome] + 2.16004e-06 prot_P15848 [peroxisome] → chondroitin sulfate A (GalNAc4S-GlcA), degradation product 1 [lysosome] + sulfate [lysosome]

12953. (No1) (HMR_7503No1)
   6.29786e-07 prot_P07686 [peroxisome] + pmet_HMR_7503 [lysosome] → chondroitin sulfate A (GalNAc4S-GlcA), degradation product 2 [lysosome] + N-acetylgalactosamine [lysosome] + sulfate [lysosome]

12954. (No2) (HMR_7503No2)
   pmet_HMR_7503 [lysosome] + 3.29569e-06 prot_Q12891 [peroxisome] → chondroitin sulfate A (GalNAc4S-GlcA), degradation product 2 [lysosome] + N-acetylgalactosamine [lysosome] + sulfate [lysosome]

12955. (No3) (HMR_7503No3)
   pmet_HMR_7503 [lysosome] + 3.29569e-06 prot_Q2M3T9 [peroxisome] → chondroitin sulfate A (GalNAc4S-GlcA), degradation product 2 [lysosome] + N-acetylgalactosamine [lysosome] + sulfate [lysosome]

12956. (No4) (HMR_7503No4)
   pmet_HMR_7503 [lysosome] + 3.29569e-06 prot_P38567 [peroxisome] → chondroitin sulfate A (GalNAc4S-GlcA), degradation product 2 [lysosome] + N-acetylgalactosamine [lysosome] + sulfate [lysosome]

12957. (No5) (HMR_7503No5)
   pmet_HMR_7503 [lysosome] + 3.29569e-06 prot_Q12794 [peroxisome] → chondroitin sulfate A (GalNAc4S-GlcA), degradation product 2 [lysosome] + N-acetylgalactosamine [lysosome] + sulfate [lysosome]

12958. (No6) (HMR_7503No6)
   6.29786e-07 prot_Q8WVB3 [peroxisome] + pmet_HMR_7503 [lysosome] → chondroitin sulfate A (GalNAc4S-GlcA), degradation product 2 [lysosome] + N-acetylgalactosamine [lysosome] + sulfate [lysosome]

12959. (No7) (HMR_7503No7)
   6.29786e-07 prot_P06865 [peroxisome] + pmet_HMR_7503 [lysosome] → chondroitin sulfate A (GalNAc4S-GlcA), degradation product 2 [lysosome] + N-acetylgalactosamine [lysosome] + sulfate [lysosome]

12960. (No1) (HMR_7504No1)
   6.29786e-07 prot_P07686 [peroxisome] + pmet_HMR_7504 [lysosome] → chondroitin sulfate A (GalNAc4S-GlcA), degradation product 2 [lysosome] + N-acetylgalactosamine [lysosome]

12961. (No2) (HMR_7504No2)
   6.29786e-07 prot_Q8WVB3 [peroxisome] + pmet_HMR_7504 [lysosome] → chondroitin sulfate A (GalNAc4S-GlcA), degradation product 2 [lysosome] + N-acetylgalactosamine [lysosome]

12962. (No3) (HMR_7504No3)
   6.29786e-07 prot_P06865 [peroxisome] + pmet_HMR_7504 [lysosome] → chondroitin sulfate A (GalNAc4S-GlcA), degradation product 2 [lysosome] + N-acetylgalactosamine [lysosome]

12963. (No1) (HMR_7505No1)
   pmet_HMR_7505 [lysosome] + 1.00644e-06 prot_Q9UEF7 [peroxisome] → chondroitin sulfate A (GalNAc4S-GlcA), degradation product 3 [lysosome] + glucuronate [lysosome]

12964. (No1) (HMR_7506No1)
   chondroitin sulfate A (GalNAc4S-GlcA), degradation product 3 [lysosome] + H2O [lysosome] + 2.16004e-06 prot_P15848 [peroxisome] → chondroitin sulfate A (GalNAc4S-GlcA), degradation product 4 [lysosome] + sulfate [lysosome]

12965. (No2) (HMR_7505No2)
   pmet_HMR_7505 [lysosome] + 1.00644e-06 prot_P08236 [peroxisome] → chondroitin sulfate A (GalNAc4S-GlcA), degradation product 3 [lysosome] + glucuronate [lysosome]

12966. (No1) (HMR_7507No1)
   6.29786e-07 prot_P07686 [peroxisome] + pmet_HMR_7507 [lysosome] → chondroitin sulfate A (GalNAc4S-GlcA), degradation product 5 [lysosome] + N-acetylgalactosamine [lysosome]

12967. (No2) (HMR_7507No2)
   3.29569e-06 prot_Q12891 [peroxisome] + pmet_HMR_7507 [lysosome] → chondroitin sulfate A (GalNAc4S-GlcA), degradation product 5 [lysosome] + N-acetylgalactosamine [lysosome]

12968. (No3) (HMR_7507No3)
   3.29569e-06 prot_Q2M3T9 [peroxisome] + pmet_HMR_7507 [lysosome] → chondroitin sulfate A (GalNAc4S-GlcA), degradation product 5 [lysosome] + N-acetylgalactosamine [lysosome]

12969. (No4) (HMR_7507No4)
   3.29569e-06 prot_P38567 [peroxisome] + pmet_HMR_7507 [lysosome] → chondroitin sulfate A (GalNAc4S-GlcA), degradation product 5 [lysosome] + N-acetylgalactosamine [lysosome]

12970. (No5) (HMR_7507No5)
   3.29569e-06 prot_Q12794 [peroxisome] + pmet_HMR_7507 [lysosome] → chondroitin sulfate A (GalNAc4S-GlcA), degradation product 5 [lysosome] + N-acetylgalactosamine [lysosome]

12971. (No6) (HMR_7507No6)
   6.29786e-07 prot_Q8WVB3 [peroxisome] + pmet_HMR_7507 [lysosome] → chondroitin sulfate A (GalNAc4S-GlcA), degradation product 5 [lysosome] + N-acetylgalactosamine [lysosome]

12972. (No7) (HMR_7507No7)
   6.29786e-07 prot_P06865 [peroxisome] + pmet_HMR_7507 [lysosome] → chondroitin sulfate A (GalNAc4S-GlcA), degradation product 5 [lysosome] + N-acetylgalactosamine [lysosome]

12973. (No1) (HMR_7514No1)
   chondroitin sulfate B - dermatan sulfate (IdoA2S-GalNAc4S), free chain [lysosome] + H2O [lysosome] + 2.16004e-06 prot_P15848 [peroxisome] → chondroitin sulfate B - dermatan sulfate (IdoA2S-GalNAc4S), degradation product 1 [lysosome] + sulfate [lysosome]

12974. (No1) (HMR_7515No1)
   6.29786e-07 prot_P07686 [peroxisome] + pmet_HMR_7515 [lysosome] → chondroitin sulfate B - dermatan sulfate (IdoA2S-GalNAc4S), degradation product 2 [lysosome] + N-acetylgalactosamine [lysosome] + sulfate [lysosome]

12975. (No1) (HMR_7517No1)
   chondroitin sulfate B - dermatan sulfate (IdoA2S-GalNAc4S), degradation product 2 [lysosome] + H2O [lysosome] + 2.58374e-06 prot_P22304 [peroxisome] → chondroitin sulfate B - dermatan sulfate (IdoA2S-GalNAc4S), degradation product 3 [lysosome] + sulfate [lysosome]

12976. (No1) (HMR_7518No1)
   chondroitin sulfate B - dermatan sulfate (IdoA2S-GalNAc4S), degradation product 3 [lysosome] + H2O [lysosome] + 0.000334672 prot_P35475 [peroxisome] → chondroitin sulfate A (GalNAc4S-GlcA), degradation product 3 [lysosome] + L-iduronic acid [lysosome]

12977. (No2) (HMR_7515No2)
   3.29569e-06 prot_Q12891 [peroxisome] + pmet_HMR_7515 [lysosome] → chondroitin sulfate B - dermatan sulfate (IdoA2S-GalNAc4S), degradation product 2 [lysosome] + N-acetylgalactosamine [lysosome] + sulfate [lysosome]

12978. (No3) (HMR_7515No3)
   3.29569e-06 prot_Q2M3T9 [peroxisome] + pmet_HMR_7515 [lysosome] → chondroitin sulfate B - dermatan sulfate (IdoA2S-GalNAc4S), degradation product 2 [lysosome] + N-acetylgalactosamine [lysosome] + sulfate [lysosome]

12979. (No4) (HMR_7515No4)
   3.29569e-06 prot_P38567 [peroxisome] + pmet_HMR_7515 [lysosome] → chondroitin sulfate B - dermatan sulfate (IdoA2S-GalNAc4S), degradation product 2 [lysosome] + N-acetylgalactosamine [lysosome] + sulfate [lysosome]

12980. (No5) (HMR_7515No5)
   3.29569e-06 prot_Q12794 [peroxisome] + pmet_HMR_7515 [lysosome] → chondroitin sulfate B - dermatan sulfate (IdoA2S-GalNAc4S), degradation product 2 [lysosome] + N-acetylgalactosamine [lysosome] + sulfate [lysosome]

12981. (No6) (HMR_7515No6)
   6.29786e-07 prot_Q8WVB3 [peroxisome] + pmet_HMR_7515 [lysosome] → chondroitin sulfate B - dermatan sulfate (IdoA2S-GalNAc4S), degradation product 2 [lysosome] + N-acetylgalactosamine [lysosome] + sulfate [lysosome]

12982. (No7) (HMR_7515No7)
   6.29786e-07 prot_P06865 [peroxisome] + pmet_HMR_7515 [lysosome] → chondroitin sulfate B - dermatan sulfate (IdoA2S-GalNAc4S), degradation product 2 [lysosome] + N-acetylgalactosamine [lysosome] + sulfate [lysosome]

12983. (No1) (HMR_7516No1)
   6.29786e-07 prot_P07686 [peroxisome] + pmet_HMR_7516 [lysosome] → chondroitin sulfate B - dermatan sulfate (IdoA2S-GalNAc4S), degradation product 2 [lysosome] + N-acetylgalactosamine [lysosome]

12984. (No2) (HMR_7516No2)
   6.29786e-07 prot_Q8WVB3 [peroxisome] + pmet_HMR_7516 [lysosome] → chondroitin sulfate B - dermatan sulfate (IdoA2S-GalNAc4S), degradation product 2 [lysosome] + N-acetylgalactosamine [lysosome]

12985. (No3) (HMR_7516No3)
   6.29786e-07 prot_P06865 [peroxisome] + pmet_HMR_7516 [lysosome] → chondroitin sulfate B - dermatan sulfate (IdoA2S-GalNAc4S), degradation product 2 [lysosome] + N-acetylgalactosamine [lysosome]

12986. (No1) (HMR_7526No1)
   1.56318e-07 prot_P10619 [peroxisome] + pmet_HMR_7526 [lysosome] → chondroitin sulfate C (GalNAc6S-GlcA), degradation product 1 [lysosome] + sulfate [lysosome]

12987. (No2) (HMR_7526No2)
   7.51984e-05 prot_P34059 [peroxisome] + pmet_HMR_7526 [lysosome] → chondroitin sulfate C (GalNAc6S-GlcA), degradation product 1 [lysosome] + sulfate [lysosome]

12988. (No3) (HMR_7526No3)
   8.76225e-06 prot_P16278 [peroxisome] + pmet_HMR_7526 [lysosome] → chondroitin sulfate C (GalNAc6S-GlcA), degradation product 1 [lysosome] + sulfate [lysosome]

12989. (No4) (HMR_7526No4)
   1.20773e-05 prot_Q99519 [peroxisome] + pmet_HMR_7526 [lysosome] → chondroitin sulfate C (GalNAc6S-GlcA), degradation product 1 [lysosome] + sulfate [lysosome]

12990. (No1) (HMR_7527No1)
   6.29786e-07 prot_P07686 [peroxisome] + pmet_HMR_7527 [lysosome] → chondroitin sulfate C (GalNAc6S-GlcA), degradation product 2 [lysosome] + N-acetylgalactosamine [lysosome] + sulfate [lysosome]

12991. (No2) (HMR_7527No2)
   6.29786e-07 prot_Q8WVB3 [peroxisome] + pmet_HMR_7527 [lysosome] → chondroitin sulfate C (GalNAc6S-GlcA), degradation product 2 [lysosome] + N-acetylgalactosamine [lysosome] + sulfate [lysosome]

12992. (No3) (HMR_7527No3)
   6.29786e-07 prot_P06865 [peroxisome] + pmet_HMR_7527 [lysosome] → chondroitin sulfate C (GalNAc6S-GlcA), degradation product 2 [lysosome] + N-acetylgalactosamine [lysosome] + sulfate [lysosome]

12993. (No1) (HMR_7528No1)
   6.29786e-07 prot_P07686 [peroxisome] + pmet_HMR_7528 [lysosome] → chondroitin sulfate C (GalNAc6S-GlcA), degradation product 2 [lysosome] + N-acetylgalactosamine [lysosome]

12994. (No2) (HMR_7528No2)
   6.29786e-07 prot_Q8WVB3 [peroxisome] + pmet_HMR_7528 [lysosome] → chondroitin sulfate C (GalNAc6S-GlcA), degradation product 2 [lysosome] + N-acetylgalactosamine [lysosome]

12995. (No3) (HMR_7528No3)
   6.29786e-07 prot_P06865 [peroxisome] + pmet_HMR_7528 [lysosome] → chondroitin sulfate C (GalNAc6S-GlcA), degradation product 2 [lysosome] + N-acetylgalactosamine [lysosome]

12996. (No1) (HMR_7529No1)
   1.00644e-06 prot_Q9UEF7 [peroxisome] + pmet_HMR_7529 [lysosome] → chondroitin sulfate C (GalNAc6S-GlcA), degradation product 3 [lysosome] + glucuronate [lysosome]

12997. (No2) (HMR_7529No2)
   1.00644e-06 prot_P08236 [peroxisome] + pmet_HMR_7529 [lysosome] → chondroitin sulfate C (GalNAc6S-GlcA), degradation product 3 [lysosome] + glucuronate [lysosome]